One subsystem of Model Exported from COBRA Toolbox (emilpaulitz/PCM), a genome-scale metabolic model of an organism or community that the file does not name: 3 reactions and 10 genes.

1. Phosphoglucomutase, EC 5.4.2.2
   beta-D-glucose 6-phosphate ⇌ Glucose 1-phosphate  (chloroplast)
   Genes: TAV2_LOCUS21783 or lcl_OU466857.2_prot_CAH2033698.1_310 or lcl_OU466861.1_prot_CAH2066624.1_2300 or lcl_OU466862.2_prot_CAH2070313.1_1155

2. alpha-D-glucose 1,6-phosphomutase, EC 5.4.2.2
   2 H+, proton + Glucose 1-phosphate ⇌ D-Glucose 6-phosphate  (chloroplast)
   Genes: TAV2_LOCUS21783 or lcl_OU466862.2_prot_CAH2070313.1_1155

3. G1P adenylyltransferase, EC 2.7.7.27
   Adenosine 5-triphosphate + H+, proton + Glucose 1-phosphate → Diphosphate, Pyrophosphate + ADP-Glucose  (chloroplast)
   Genes: (lcl_OU466857.2_prot_CAH2038831.1_3677 and lcl_OU466857.2_prot_CAH2034082.1_659) or (lcl_OU466857.2_prot_CAH2038831.1_3677 and lcl_OU466860.2_prot_CAH2061588.1_2722) or (lcl_OU466857.2_prot_CAH2038831.1_3677 and lcl_OU466860.2_prot_CAH2061588.1_2722) or (lcl_OU466857.2_prot_CAH2038831.1_3677 and lcl_OU466862.2_prot_CAH2072381.1_2509) or (lcl_OU466857.2_prot_CAH2034082.1_659 and (lcl_OU466858.1_prot_CAH2044809.1_1034 or lcl_OU466859.2_prot_CAH2052498.1_916)) or (lcl_OU466860.2_prot_CAH2061588.1_2722 and (lcl_OU466858.1_prot_CAH2044809.1_1034 or lcl_OU466859.2_prot_CAH2052498.1_916)) or (lcl_OU466860.2_prot_CAH2061588.1_2722 and (lcl_OU466858.1_prot_CAH2044809.1_1034 or lcl_OU466859.2_prot_CAH2052498.1_916)) or (lcl_OU466862.2_prot_CAH2072381.1_2509 and (lcl_OU466858.1_prot_CAH2044809.1_1034 or lcl_OU466859.2_prot_CAH2052498.1_916))

Subsystem: MetaCyc:starch biosynthesis